One subsystem of Fischerella-sp-NIES-3754 (paromita98/RECONSTRUCTION-OF-GENOME-SCALE-METABOLIC-MODEL), a genome-scale metabolic model of an organism or community that the file does not name: 19 reactions and 6 genes.

1. ATP:NAD+ 2'-phosphotransferase, EC 2.7.1.23
   ATP + NAD -> H+ + ADP + NADP  (cytosol)
   Genes: NZ_AP017305_1_3433114_3432194 or NZ_AP017305_1_5276812_5275898

2. ATP:NADH 2'-phosphotransferase, EC 2.7.1.86, 2.7.1.96
   ATP + NADH -> H+ + ADP + NADPH  (cytosol)

3. Isocitrate:NADP+ oxidoreductase (decarboxylating), EC 1.1.1.42
   NADP + Isocitrate -> CO2 + 2-Oxoglutarate + NADPH  (cytosol)
   Genes: NZ_AP017305_1_4378987_4380390

4. Acetaldehyde:NADP+ oxidoreductase, EC 1.2.1.5
   H2O + NADP + Acetaldehyde -> 2 H+ + NADPH + Acetate  (cytosol)
   Genes: NZ_AP017305_1_5583298_5581862

5. D-glucose-6-phosphate:NADP+ 1-oxidoreductase, EC 1.1.1.49
   NADP + D-glucose-6-phosphate <-> H+ + NADPH + 6-phospho-D-glucono-1-5-lactone  (cytosol)
   Genes: NZ_AP017305_1_1193497_1192073

6. beta-D-Glucose-6-phosphate:NADP+ 1-oxoreductase, EC 1.1.1.49
   NADP + beta-D-Glucose 6-phosphate <-> H+ + NADPH + 6-phospho-D-glucono-1-5-lactone  (cytosol)
   Genes: NZ_AP017305_1_1193497_1192073

7. D-glucose-6-phosphate:NADP+ 1-oxidoreductase, EC 1.1.1.49
   NADP + 6-O-phosphonato-alpha-D-glucopyranose <-> H+ + NADPH + 6-phospho-D-glucono-1-5-lactone  (cytosol)
   Genes: NZ_AP017305_1_1193497_1192073

8. Isocitrate:NADP+ oxidoreductase (decarboxylating), EC 1.1.1.42
   NADP + Isocitrate <-> H+ + NADPH + Oxalosuccinate  (cytosol)
   Genes: NZ_AP017305_1_4378987_4380390

9. oxalosuccinate carboxy-lyase (2-oxoglutarate-forming), EC 1.1.1.42
   H+ + Oxalosuccinate -> CO2 + 2-Oxoglutarate  (cytosol)
   Genes: NZ_AP017305_1_4378987_4380390

10. Isocitrate:NADP+ oxidoreductase, EC 1.1.1.42
   NADP + D-threo-Isocitric acid <-> H+ + NADPH + Oxalosuccinate  (cytosol)
   Genes: NZ_AP017305_1_4378987_4380390

11. Isocitrate:NADP+ oxidoreductase, EC 1.1.1.42
   NADP + D-erythro-Isocitric acid <-> H+ + NADPH + Oxalosuccinate  (cytosol)
   Genes: NZ_AP017305_1_4378987_4380390

12. 6-Oxohexanoate:NADP oxidoreductase, EC 1.2.1.63
   H2O + NADP + 6-Oxohexanoate <-> 2 H+ + NADPH + Adipate  (cytosol)
   Genes: NZ_AP017305_1_5583304_5581871

13. NAD kinase (GTP), EC 2.7.1.23
   NAD + GTP -> H+ + NADP + GDP  (cytosol)
   Genes: NZ_AP017305_1_3433114_3432194 or NZ_AP017305_1_5276812_5275898

14. NAD kinase (dATP), EC 2.7.1.23
   NAD + dATP -> H+ + NADP + dADP  (cytosol)
   Genes: NZ_AP017305_1_3433114_3432194 or NZ_AP017305_1_5276812_5275898

15. NAD kinase (dGTP), EC 2.7.1.23
   NAD + dGTP -> H+ + NADP + dGDP  (cytosol)
   Genes: NZ_AP017305_1_3433114_3432194 or NZ_AP017305_1_5276812_5275898

16. NAD kinase (dCTP), EC 2.7.1.23
   NAD + dCTP -> H+ + NADP + dCDP  (cytosol)
   Genes: NZ_AP017305_1_3433114_3432194 or NZ_AP017305_1_5276812_5275898

17. NAD kinase (dTTP), EC 2.7.1.23
   NAD + TTP -> H+ + NADP + dTDP  (cytosol)
   Genes: NZ_AP017305_1_3433114_3432194 or NZ_AP017305_1_5276812_5275898

18. Isocitrate:NADP+ oxidoreductase (decarboxylating), EC 1.1.1.42
   NADP + D-threo-Isocitric acid -> CO2 + 2-Oxoglutarate + NADPH  (cytosol)
   Genes: NZ_AP017305_1_4378987_4380390

19. Isocitrate:NADP+ oxidoreductase (decarboxylating), EC 1.1.1.42
   NADP + D-erythro-Isocitric acid -> CO2 + 2-Oxoglutarate + NADPH  (cytosol)
   Genes: NZ_AP017305_1_4378987_4380390

Subsystem: NAD/NADP-NADH/NADPH cytosolic interconversion (yeast)